Path2Models BMID000000141187: Galactose metabolism
Organism: Synechococcus sp. (strain CC9902)
7 reactions and 9 genes.
The model assigns no subsystems; reactions are grouped by the KEGG pathway of their KEGG reaction, so a group may be only a fragment of its pathway. Arrows are two-way because the pipeline did not curate directions.

1. alpha-D-Glucose 1-phosphate 1,6-phosphomutase (MNXR34277_i), EC 5.4.2.10, 5.4.2.2, 5.4.2.5, 5.4.2.6, 5.4.2.8
   alpha-D-glucose 6-phosphate(2-) <=> alpha-D-glucose 1-phosphate(2-)  (intracellular)
   Genes: Syncc9902_0392 or MetaCyc_GJCI_258_MONOMER or MetaCyc_GJCI_400_MONOMER
   KEGG R00959

2. UTP:alpha-D-glucose-1-phosphate uridylyltransferase (MNXR37123_i), EC 2.7.7.9
   H(+) + diphosphate(3-) + UDP-D-glucose(2-) <=> H(+) + UTP (3-) + alpha-D-glucose 1-phosphate(2-)  (intracellular)
   Genes: MetaCyc_GJCI_291_MONOMER
   KEGG R00289

3. ATP:alpha-D-glucose 6-phosphotransferase (MNXR14890_i), EC 2.7.1.1, 2.7.1.2
   H(+) + alpha-D-glucose 6-phosphate(2-) + ADP <=> ATP + alpha-D-glucose  (intracellular)
   Genes: Syncc9902_0926 or Syncc9902_0933
   KEGG R01786

4. alpha-D-Glucose 6-phosphate phosphohydrolase (MNXR14892_i), EC 3.1.3.9
   H2O + alpha-D-glucose 6-phosphate(2-) <=> phosphate + alpha-D-glucose  (intracellular)
   Genes: Syncc9902_0926 or Syncc9902_0933
   KEGG R01788

5. UDP-glucose 4-epimerase (MNXR55998_i), EC 5.1.3.2
   UDP-D-glucose(2-) <=> UDP-alpha-D-galactose  (intracellular)
   Genes: Syncc9902_0215 or MetaCyc_GJCI_218_MONOMER
   KEGG R00291

6. UDP-D-galactopyranose furanomutase (MNXR55999_i), EC 5.4.99.9
   UDP-alpha-D-galactose <=> UDP-alpha-D-galactofuranose  (intracellular)
   KEGG R00505

7. N-acetyl-D-galactosamine 6-phosphate amidohydrolase (MNXR59797_i), EC 3.5.1.25
   H2O + N-acetyl-D-galactosamine 6-phosphate <=> acetate + D-galactosamine 6-phosphate  (intracellular)
   Genes: MetaCyc_GJCI_2140_MONOMER
   KEGG R05168

Genes: Syncc9902_0392, MetaCyc_GJCI_258_MONOMER, MetaCyc_GJCI_400_MONOMER, Syncc9902_0926, Syncc9902_0933, Syncc9902_0215, MetaCyc_GJCI_218_MONOMER, MetaCyc_GJCI_291_MONOMER, MetaCyc_GJCI_2140_MONOMER